Haemophilus_parainfluenzae (ChildrenGutMicrobialGEMs): Reactions with no subsystem (part 1 of 3)
Organism: Parahaemophilus parainfluenzae
521 reactions.

- 3 H+ [extracellular] + L-Aspartate [extracellular] ⇌ 3 H+ [cytosol] + L-Aspartate [cytosol]. L-asparate transport via proton symport (3 H), no gene assigned.
- H2O + gly-asp-L ⇌ L-Aspartate + Glycine in the cytosol. aminopeptidase (EC 3.4.13.18), no gene assigned.
- H2O + Gly-Cys ⇌ L-Cysteine + Glycine in the cytosol. Gly-Cys aminopeptidase (EC 3.4.11.2), no gene assigned.
- H2O + gly-asn-L ⇌ Glycine + L-Asparagine in the cytosol. aminopeptidase, no gene assigned.
- H2O + Gly-Leu ⇌ Glycine + L-Leucine in the cytosol. Gly-Leu aminopeptidase (EC 3.4.11.2), no gene assigned.
- H2O + L-alanylglycine ⇌ L-Alanine + Glycine in the cytosol. aminopeptidase (EC 3.4.13.18), no gene assigned.
- H2O + Gly-Gln ⇌ Glycine + L-Glutamine in the cytosol. aminopeptidase (EC 3.4.13.18), no gene assigned.
- H2O + Gly-Phe ⇌ Glycine + L-Phenylalanine in the cytosol. Gly-Phe aminopeptidase (EC 3.4.11.2), no gene assigned.
- H2O + gly-glu-L ⇌ L-Glutamate + Glycine in the cytosol. aminopeptidase, no gene assigned.
- Na+ [extracellular] + L-Glutamate [extracellular] ⇌ Na+ [cytosol] + L-Glutamate [cytosol]. GLUt4i, no gene assigned.
- H2O + ala-L-glu-L ⇌ L-Alanine + L-Glutamate in the cytosol. aminopeptidase, no gene assigned.
- 2-Oxoglutarate + 4-Hydroxy-L-glutamate ⇌ L-Glutamate + 4-Hydroxy-2-oxoglutarate in the cytosol. 4-Hydroxy-L-glutamate:2-oxoglutarate aminotransferase (EC 2.6.1.1), no gene assigned.
- ATP + L-Glutamate + 10-Formyltetrahydrofolate → H+ + ADP + Phosphate + 10-Formyl-THF-L-glutamate in the cytosol. 10-Formyltetrahydrofolate:L-glutamate ligase (ADP-forming) (EC 6.3.2.12), no gene assigned.
- 0.200831 L-Aspartate + 40.1102 ATP + 0.0125755 dCTP + 0.00309647 CoA + 0.246697 L-Arginine + 35.5403 H2O + 0.127801 L-Methionine + 0.427934 L-Alanine + 0.211073 L-Threonine + 0.00309647 ACP + 0.00309647 Pyridoxal phosphate + 0.00309647 Mg + 0.00309647 Menaquinone 8 + 0.135407 GTP + 0.00309647 NADP + 0.00309647 NAD + 0.00309647 fe3 + 0.00309647 Riboflavin + 0.219088 L-Glutamate + 0.0125755 dGTP + 0.0761465 L-Cysteine + 0.50987 Glycine + 0.285438 L-Lysine + 0.010648 Dianteisoheptadecanoylphosphatidylglycerol + 0.179456 L-Serine + 0.00309647 Siroheme + 0.00309647 Fe2+ + 0.0841036 CTP + 0.184355 L-Proline + 0.00309647 K+ + 0.00309647 Zn2+ + 0.0250106 Bactoprenyl diphosphate + 0.0250106 Peptidoglycan polymer (n subunits) + 0.00309647 Sulfate + 0.219088 L-Glutamine + 0.0194694 dATP + 0.00309647 GSH + 0.00309647 Spermidine + 0.0194694 TTP + 0.00309647 Mn2+ + 0.375389 L-Leucine + 0.120677 L-Tyrosine + 0.00309647 Tetrahydrofolate + 0.00309647 Ubiquinone-8 + 0.00309647 2-Demethylmenaquinone 8 + Protein biosynthesis + 0.00309647 5-Methyltetrahydrofolate + 0.0908319 UTP + 0.00309647 10-Formyltetrahydrofolate + DNA replication + 0.200831 L-Asparagine + 0.010648 Isoheptadecanoylcardiolipin (B. subtilis) + 0.010648 Diisoheptadecanoylphosphatidylglycerol + 0.00309647 FAD + 0.00309647 Putrescine + 0.010648 Anteisoheptadecanoylcardiolipin (B. subtilis) + 0.0472019 L-Tryptophan + 0.00309647 TPP + 0.00309647 S-Adenosyl-L-methionine + RNA transcription + 0.352233 L-Valine + 0.241799 L-Isoleucine + 0.154519 L-Phenylalanine + 0.010648 Dianteisoheptadecanoylphosphatidylethanolamine + 0.0792636 L-Histidine + 0.00309647 Cl- + 0.010648 Diisoheptadecanoylphosphatidylethanolamine + 0.010648 phosphatidylethanolamine dioctadecanoyl + 0.00309647 Heme + 0.00309647 Cu2+ + 0.00309647 Co2+ + 0.010648 Stearoylcardiolipin (B. subtilis) + 0.010648 Phosphatidylglycerol dioctadecanoyl + 0.0250106 core oligosaccharide lipid A + 0.00309647 Ca2+ + 0.00309647 Calomide → 0.484608 PPi + 40 H+ + 40 ADP + 39.9969 Phosphate + 0.0250106 Peptidoglycan polymer (n-1 subunits) + 0.00309647 Dimethylbenzimidazole + 0.00309647 Cobinamide + 0.00309647 apo-ACP + Biomass in the cytosol. GramNegativeBiomass auto biomass, no gene assigned.
- Peptidoglycan polymer (n-1 subunits) + Undecaprenyl-diphospho-N-acetylmuramoyl--N-acetylglucosamine-L-ala-D-glu-meso-2-6-diaminopimeloyl-D-ala-D-ala ⇌ Bactoprenyl diphosphate + Peptidoglycan polymer (n subunits) in the cytosol. Peptidoglycan subunit synthesis, no gene assigned.
- H+ + H2O + met-L-ala-L ⇌ L-Methionine + L-Alanine in the cytosol. aminopeptidase, no gene assigned.
- H2O + ala-L-Thr-L ⇌ L-Alanine + L-Threonine in the cytosol. aminopeptidase, no gene assigned.
- H2O + ala-L-asp-L ⇌ L-Aspartate + L-Alanine in the cytosol. aminopeptidase (EC 3.4.13.18), no gene assigned.
- H2O + Ala-His ⇌ L-Alanine + L-Histidine in the cytosol. aminopeptidase (EC 3.4.13.18), no gene assigned.
- H2O + Ala-Gln ⇌ L-Alanine + L-Glutamine in the cytosol. aminopeptidase (EC 3.4.13.18), no gene assigned.
- Glyceraldehyde3-phosphate + L-Glutamine + D-Ribulose5-phosphate → 2 H+ + 3 H2O + Phosphate + Pyridoxal phosphate + L-Glutamate in the cytosol. rxn05144, encoded by unknown gene.
- H2O + Gly-Met ⇌ L-Methionine + Glycine in the cytosol. aminopeptidase (EC 3.4.13.18), no gene assigned.
- H2O + Gly-Tyr ⇌ Glycine + L-Tyrosine in the cytosol. Gly-Try aminopeptidase (EC 3.4.11.2), no gene assigned.
- ATP + L-Cysteine + 1-deoxy-D-xylulose5-phosphate + L-Tyrosine → PPi + H2O + L-Alanine + CO2 + 4-Hydroxy-benzylalcohol + AMP + 4-Methyl-5--2-phosphoethyl-thiazole in the cytosol. thiazole phosphate synthesis, no gene assigned.
- NAD + 4-Hydroxy-benzylalcohol → H+ + NADH + p-Hydroxybenzaldehyde in the cytosol. 4-hydroxy-benzyl-alcohol dehydrogenase, encoded by unknown gene.
- H+ [extracellular] + L-Tyrosine [extracellular] ⇌ H+ [cytosol] + L-Tyrosine [cytosol]. TYRt6 (EC 2.A.3.1.-), no gene assigned.
- H+ [extracellular] + L-Leucine [extracellular] ⇌ H+ [cytosol] + L-Leucine [cytosol]. Branched chain amino acid:H+ symporter (Leucine), no gene assigned.
- Succinate + Cystathionine ⇌ L-Cysteine + O-Succinyl-L-homoserine in the cytosol. O-Succinyl-L-homoserine succinate-lyase (adding cysteine) (EC 2.5.1.48), no gene assigned.
- H2O + 2-Acyl-sn-glycero-3-phosphoglycerol octadec-11-enoyl ⇌ H+ + octadecenoate + Glycerophosphoglycerol in the cytosol. Lysophospholipase L2 (2-acylglycerophosphoglycerol, n-C18:1) (EC 3.1.1.5), no gene assigned.
- H2O + 1-Acyl-sn-glycero-3-phosphoglycerol hexadec-9-enoyl ⇌ H+ + Glycerophosphoglycerol + hexadecenoate in the cytosol. Lysophospholipase L1 (2-acylglycerophosphoglycerol, n-C16:1) (periplasm) (EC 3.1.1.5), no gene assigned.
- H2O + 1-Acyl-sn-glycero-3-phosphoglycerol octadec-11-enoyl ⇌ H+ + octadecenoate + Glycerophosphoglycerol in the cytosol. Lysophospholipase L1 (2-acylglycerophosphoglycerol, n-C18:1) (periplasm) (EC 3.1.1.5), no gene assigned.
- H2O + 1-Acyl-sn-glycero-3-phosphoglycerol tetradec-7-enoyl ⇌ H+ + Glycerophosphoglycerol + tetradecenoate in the cytosol. Lysophospholipase L1 (2-acylglycerophosphoglycerol, n-C14:1) (periplasm) (EC 3.1.1.5), no gene assigned.
- H2O + Glycerophosphoglycerol → Glycerol-3-phosphate + Glycerol in the cytosol. Glycerophosphodiester phosphodiesterase (Glycerophosphoglycerol) (EC 3.1.4.46), no gene assigned.
- H2O + 1-hexadec-9-enoyl-sn-glycerol 3-phosphate ⇌ H+ + hexadecenoate + Glycerol-3-phosphate in the cytosol. Lysophospholipase L1 (2-acylglycerophosphotidate, n-C16:1) (periplasm) (EC 3.1.1.5), no gene assigned.
- H2O + 2-octadec-11-enoyl-sn-glycerol 3-phosphate ⇌ H+ + octadecenoate + Glycerol-3-phosphate in the cytosol. Lysophospholipase L2 (2-acylglycerophosphotidate, n-C18:1) (EC 3.1.1.5), no gene assigned.
- Glycerol-3-phosphate + CDP-1,2-diisoheptadecanoylglycerol ⇌ CMP + Diisoheptadecanoylphosphatidylglycerophosphate in the cytosol. isoheptadecanoyl-CDPdiacylglycerol:sn-glycerol-3-phosphate 3-phosphatidyltransferase (EC 2.7.8.5), no gene assigned.
- H2O + Diisoheptadecanoylphosphatidylglycerophosphate → H+ + Phosphate + Diisoheptadecanoylphosphatidylglycerol in the cytosol. isoheptadecanoyl-Phosphatidylglycerophosphate phosphohydrolase (EC 3.1.3.27), no gene assigned.
- 2 Diisoheptadecanoylphosphatidylglycerol ⇌ Glycerol + Isoheptadecanoylcardiolipin (B. subtilis) in the cytosol. isoheptadecanoyl-cardiolipin synthase, no gene assigned.
- 2 Diisopentadecanoylphosphatidylglycerol ⇌ Isopentadecanoylcardiolipin (B. subtilis) + Glycerol in the cytosol. isopentadecanoyl-cardiolipin synthase, no gene assigned.
- 2 Phosphatidylglycerol dihexadecanoyl ⇌ Glycerol + Palmitoylcardiolipin (B. subtilis) in the cytosol. palmitoyl-cardiolipin synthase, no gene assigned.
- 2 Dianteisoheptadecanoylphosphatidylglycerol ⇌ Glycerol + Anteisoheptadecanoylcardiolipin (B. subtilis) in the cytosol. anteisoheptadecanoyl-cardiolipin synthase, no gene assigned.
- 2 Dianteisopentadecanoylphosphatidylglycerol ⇌ Glycerol + Anteisopentadecanoylcardiolipin (B. subtilis) in the cytosol. anteisopentadecanoyl-cardiolipin synthase, no gene assigned.
- Glycerol [cytosol] ⇌ Glycerol [extracellular]. glycerol transport in/out via diffusion reversible, no gene assigned.
- 2 Phosphatidylglycerol ditetradecanoyl ⇌ Glycerol + Myristoylcardiolipin (B. subtilis) in the cytosol. myristoyl-cardiolipin synthase, no gene assigned.
- 2 Diisohexadecanoylphosphatidylglycerol ⇌ Glycerol + Isohexadecanoylcardiolipin (B. subtilis) in the cytosol. isohexadecanoyl-cardiolipin synthase, no gene assigned.
- 2 Diisotetradecanoylphosphatidylglycerol ⇌ Glycerol + Isotetradecanoylcardiolipin (B. subtilis) in the cytosol. isotetradecanoyl-cardiolipin synthase, no gene assigned.
- 2 Phosphatidylglycerol dioctadecanoyl ⇌ Glycerol + Stearoylcardiolipin (B. subtilis) in the cytosol. stearoyl-cardiolipin synthase, no gene assigned.
- fa12coa + Glycerol-3-phosphate → 1-anteisoheptadecanoyl-sn-glycerol 3-phosphate + CoA in the cytosol. anteisoheptadecanoyl-glycerol-3-phosphate O-acyltransferase (EC 2.3.1.15), no gene assigned.
- 1-anteisoheptadecanoyl-sn-glycerol 3-phosphate + fa12coa → 1,2-dianteisoheptadecanoyl-sn-glycerol 3-phosphate + CoA in the cytosol. anteisoheptadecanoyl-1-acylglycerol-3-phosphate O-acyltransferase (EC 2.3.1.51), no gene assigned.
- 1,2-dianteisoheptadecanoyl-sn-glycerol 3-phosphate + CTP ⇌ PPi + CDP-1,2-dianteisoheptadecanoylglycerol in the cytosol. anteisoheptadecanoyl-phosphatidate cytidylyltransferase (EC 2.7.7.41), no gene assigned.
- L-Serine + CDP-1,2-dianteisoheptadecanoylglycerol → H+ + CMP + Dianteisoheptadecanoylphosphatidylserine in the cytosol. anteisoheptadecanoyl-CDPdiacylglycerol-serine O-phosphatidyltransferase (EC 2.7.8.8), no gene assigned.
- 2 H+ + Dianteisoheptadecanoylphosphatidylserine ⇌ CO2 + Dianteisoheptadecanoylphosphatidylethanolamine in the cytosol. anteisoheptadecanoyl-phosphatidylserine decarboxylase (EC 4.1.1.65), no gene assigned.
- Glycerol-3-phosphate + CDP-1,2-dianteisoheptadecanoylglycerol ⇌ CMP + Dianteisoheptadecanoylphosphatidylglycerophosphate in the cytosol. anteisoheptadecanoyl-CDPdiacylglycerol:sn-glycerol-3-phosphate 3-phosphatidyltransferase (EC 2.7.8.5), no gene assigned.
- H2O + Dianteisoheptadecanoylphosphatidylglycerophosphate → H+ + Phosphate + Dianteisoheptadecanoylphosphatidylglycerol in the cytosol. anteisoheptadecanoyl-Phosphatidylglycerophosphate phosphohydrolase (EC 3.1.3.27), no gene assigned.
- ATP + 1,2-Dianteisoheptadecanoyl-sn-glycerol ⇌ ADP + 1,2-dianteisoheptadecanoyl-sn-glycerol 3-phosphate in the cytosol. anteisoheptadecanoyl-Diacylglycerol kinase (EC 2.7.1.107), no gene assigned.
- H2O + 2-octadecanoyl-sn-glycerol 3-phosphate ⇌ H+ + Glycerol-3-phosphate + ocdca in the cytosol. Lysophospholipase L2 (2-acylglycerophosphotidate, n-C18:0) (EC 3.1.1.5), no gene assigned.
- Glycerol-3-phosphate + Myristoyl-CoA → CoA + 1-tetradecanoyl-sn-glycerol 3-phosphate in the cytosol. myristoyl-glycerol-3-phosphate O-acyltransferase (EC 2.3.1.15), no gene assigned.
- 1-tetradecanoyl-sn-glycerol 3-phosphate + Myristoyl-CoA → CoA + 1,2-ditetradecanoyl-sn-glycerol 3-phosphate in the cytosol. myristoyl-1-acylglycerol-3-phosphate O-acyltransferase (EC 2.3.1.51), no gene assigned.
- ATP + 1,2-Diacyl-sn-glycerol ditetradecanoyl ⇌ ADP + 1,2-ditetradecanoyl-sn-glycerol 3-phosphate in the cytosol. diacylglycerol kinase (n-C14:0) (EC 2.7.1.107), no gene assigned.
- CTP + 1,2-ditetradecanoyl-sn-glycerol 3-phosphate ⇌ PPi + CDP-1,2-ditetradecanoylglycerol in the cytosol. CDP-diacylglycerol synthetase (n-C14:0) (EC 2.7.7.41), no gene assigned.
- L-Serine + CDP-1,2-ditetradecanoylglycerol → H+ + CMP + phosphatidylserine ditetradecanoyl in the cytosol. Phosphatidylserine syntase (n-C14:0) (EC 2.7.8.8), no gene assigned.
- 2 H+ + phosphatidylserine ditetradecanoyl ⇌ CO2 + phosphatidylethanolamine ditetradecanoyl in the cytosol. Phosphatidylserine decarboxylase (n-C14:0) (EC 4.1.1.65), no gene assigned.
- Glycerol-3-phosphate + CDP-1,2-ditetradecanoylglycerol ⇌ CMP + Phosphatidylglycerophosphate ditetradecanoyl in the cytosol. Phosphatidylglycerol synthase (n-C14:0) (EC 2.7.8.5), no gene assigned.
- H2O + Phosphatidylglycerophosphate ditetradecanoyl → H+ + Phosphate + Phosphatidylglycerol ditetradecanoyl in the cytosol. phosphatidylglycerol phosphate phosphatase (n-C14:0) (EC 3.1.3.27), no gene assigned.
- H2O + 1-tetradecanoyl-sn-glycerol 3-phosphate ⇌ H+ + Glycerol-3-phosphate + Myristic acid in the cytosol. Lysophospholipase L1 (2-acylglycerophosphotidate, n-C14:0) (periplasm) (EC 3.1.1.5), no gene assigned.
- Glycerol-3-phosphate + Palmitoyl-ACP → ACP + 1-hexadecanoyl-sn-glycerol 3-phosphate in the cytosol. glycerol-3-phosphate acyltransferase (C16:0) (EC 2.3.1.15), no gene assigned.
- ACP + Isobutyryl-CoA ⇌ CoA + isobutyryl-ACP in the cytosol. 2-methylpropionyl-CoA:[acyl-carrier-protein] transferase (EC 2.3.1.0), no gene assigned.
- H+ + isobutyryl-ACP + Malonyl-acyl-carrierprotein- → ACP + CO2 + 4-methyl-3-oxo-pentanoyl-ACP in the cytosol. 2-methylpropionyl-ACP:malonyl-[acyl-carrier-protein] C-acyltransferase (decarboxylating) (EC 2.3.1.0), no gene assigned.
- CoA + hexadecanoyl-acp ⇌ ACP + Palmitoyl-CoA in the cytosol. hexadecanoyl-ACP:[acyl-carrier-protein] transferase (EC 2.3.1.2), no gene assigned.
- Palmitoyl-CoA + 1-hexadecanoyl-sn-glycerol 3-phosphate → CoA + 1,2-dihexadecanoyl-sn-glycerol 3-phosphate in the cytosol. palmitoyl-1-acylglycerol-3-phosphate O-acyltransferase (EC 2.3.1.51), no gene assigned.
- ATP + 1,2-Diacyl-sn-glycerol dihexadecanoyl ⇌ ADP + 1,2-dihexadecanoyl-sn-glycerol 3-phosphate in the cytosol. diacylglycerol kinase (n-C16:0) (EC 2.7.1.107), no gene assigned.
- 1,2-dihexadecanoyl-sn-glycerol 3-phosphate + CTP ⇌ PPi + CDP-1,2-dihexadecanoylglycerol in the cytosol. CDP-diacylglycerol synthetase (n-C16:0) (EC 2.7.7.41), no gene assigned.
- L-Serine + CDP-1,2-dihexadecanoylglycerol → H+ + CMP + phosphatidylserine dihexadecanoyl in the cytosol. Phosphatidylserine syntase (n-C16:0) (EC 2.7.8.8), no gene assigned.
- 2 H+ + phosphatidylserine dihexadecanoyl ⇌ CO2 + phosphatidylethanolamine dihexadecanoyl in the cytosol. Phosphatidylserine decarboxylase (n-C16:0) (EC 4.1.1.65), no gene assigned.
- Glycerol-3-phosphate + CDP-1,2-dihexadecanoylglycerol ⇌ CMP + Phosphatidylglycerophosphate dihexadecanoyl in the cytosol. Phosphatidylglycerol synthase (n-C16:0) (EC 2.7.8.5), no gene assigned.
- H2O + Phosphatidylglycerophosphate dihexadecanoyl → H+ + Phosphate + Phosphatidylglycerol dihexadecanoyl in the cytosol. phosphatidylglycerol phosphate phosphatase (n-C16:0) (EC 3.1.3.27), no gene assigned.
- Glycerol-3-phosphate + Palmitoyl-CoA → CoA + 1-hexadecanoyl-sn-glycerol 3-phosphate in the cytosol. palmitoyl-glycerol-3-phosphate O-acyltransferase (EC 2.3.1.15), no gene assigned.
- H2O + 1-hexadecanoyl-sn-glycerol 3-phosphate ⇌ H+ + Glycerol-3-phosphate + Palmitate in the cytosol. Lysophospholipase L1 (2-acylglycerophosphotidate, n-C16:0) (periplasm) (EC 3.1.1.5), no gene assigned.
- Glycerol-3-phosphate + fa4coa → CoA + 1-anteisopentadecanoyl-sn-glycerol 3-phosphate in the cytosol. anteisopentadecanoyl-glycerol-3-phosphate O-acyltransferase (EC 2.3.1.15), no gene assigned.
- fa4coa + 1-anteisopentadecanoyl-sn-glycerol 3-phosphate → CoA + 1,2-dianteisopentadecanoyl-sn-glycerol 3-phosphate in the cytosol. anteisopentadecanoyl-1-acylglycerol-3-phosphate O-acyltransferase (EC 2.3.1.51), no gene assigned.
- ATP + 1,2-Dianteisopentadecanoyl-sn-glycerol ⇌ ADP + 1,2-dianteisopentadecanoyl-sn-glycerol 3-phosphate in the cytosol. anteisopentadecanoyl-Diacylglycerol kinase (EC 2.7.1.107), no gene assigned.
- CTP + 1,2-dianteisopentadecanoyl-sn-glycerol 3-phosphate ⇌ PPi + CDP-1,2-dianteisopentadecanoylglycerol in the cytosol. anteisopentadecanoyl-phosphatidate cytidylyltransferase (EC 2.7.7.41), no gene assigned.
- L-Serine + CDP-1,2-dianteisopentadecanoylglycerol → H+ + CMP + Dianteisopentadecanoylphosphatidylserine in the cytosol. anteisopentadecanoyl-CDPdiacylglycerol-serine O-phosphatidyltransferase (EC 2.7.8.8), no gene assigned.
- 2 H+ + Dianteisopentadecanoylphosphatidylserine ⇌ CO2 + Dianteisopentadecanoylphosphatidylethanolamine in the cytosol. anteisopentadecanoyl-phosphatidylserine decarboxylase (EC 4.1.1.65), no gene assigned.
- Glycerol-3-phosphate + CDP-1,2-dianteisopentadecanoylglycerol ⇌ CMP + Dianteisopentadecanoylphosphatidylglycerophosphate in the cytosol. anteisopentadecanoyl-CDPdiacylglycerol:sn-glycerol-3-phosphate 3-phosphatidyltransferase (EC 2.7.8.5), no gene assigned.
- H2O + Dianteisopentadecanoylphosphatidylglycerophosphate → H+ + Phosphate + Dianteisopentadecanoylphosphatidylglycerol in the cytosol. anteisopentadecanoyl-Phosphatidylglycerophosphate phosphohydrolase (EC 3.1.3.27), no gene assigned.
- Glycerol-3-phosphate + Octadecanoyl-ACP → ACP + 1-octadecanoyl-sn-glycerol 3-phosphate in the cytosol. glycerol-3-phosphate acyltransferase (C18:0) (EC 2.3.1.15), no gene assigned.
- CoA + 13-methyl-tetra-decanoyl-ACP ⇌ ACP + fa3coa in the cytosol. 13-methyl-tetra-decanoyl-ACP:[acyl-carrier-protein] transferase (EC 2.3.1.0), no gene assigned.
- fa3coa + 1-isopentadecanoyl-sn-glycerol 3-phosphate → CoA + 1,2-diisopentadecanoyl-sn-glycerol 3-phosphate in the cytosol. isopentadecanoyl-1-acylglycerol-3-phosphate O-acyltransferase (EC 2.3.1.51), no gene assigned.
- ATP + 1,2-Diisopentadecanoyl-sn-glycerol ⇌ ADP + 1,2-diisopentadecanoyl-sn-glycerol 3-phosphate in the cytosol. isopentadecanoyl-Diacylglycerol kinase (EC 2.7.1.107), no gene assigned.
- CTP + 1,2-diisopentadecanoyl-sn-glycerol 3-phosphate ⇌ PPi + CDP-1,2-diisopentadecanoylglycerol in the cytosol. isopentadecanoyl-phosphatidate cytidylyltransferase (EC 2.7.7.41), no gene assigned.
- L-Serine + CDP-1,2-diisopentadecanoylglycerol → H+ + CMP + Diisopentadecanoylphosphatidylserine in the cytosol. isopentadecanoyl-CDPdiacylglycerol-serine O-phosphatidyltransferase (EC 2.7.8.8), no gene assigned.
- 2 H+ + Diisopentadecanoylphosphatidylserine ⇌ CO2 + Diisopentadecanoylphosphatidylethanolamine in the cytosol. isopentadecanoyl-phosphatidylserine decarboxylase (EC 4.1.1.65), no gene assigned.
- Glycerol-3-phosphate + CDP-1,2-diisopentadecanoylglycerol ⇌ CMP + Diisopentadecanoylphosphatidylglycerophosphate in the cytosol. isopentadecanoyl-CDPdiacylglycerol:sn-glycerol-3-phosphate 3-phosphatidyltransferase (EC 2.7.8.5), no gene assigned.
- H2O + Diisopentadecanoylphosphatidylglycerophosphate → H+ + Phosphate + Diisopentadecanoylphosphatidylglycerol in the cytosol. isopentadecanoyl-Phosphatidylglycerophosphate phosphohydrolase (EC 3.1.3.27), no gene assigned.
- Glycerol-3-phosphate + fa3coa → CoA + 1-isopentadecanoyl-sn-glycerol 3-phosphate in the cytosol. isopentadecanoyl-glycerol-3-phosphate O-acyltransferase (EC 2.3.1.15), no gene assigned.
- CoA + 14-methyl-hexa-decanoyl-ACP ⇌ fa12coa + ACP in the cytosol. 14-methyl-hexa-decanoyl-ACP:[acyl-carrier-protein] transferase (EC 2.3.1.0), no gene assigned.
- CoA + Octodecanoyl-ACP ⇌ ACP + strcoa in the cytosol. stearyl-ACP:[acyl-carrier-protein] transferase (EC 2.3.1.3), no gene assigned.
- Glycerol-3-phosphate + strcoa → CoA + 1-octadecanoyl-sn-glycerol 3-phosphate in the cytosol. stearoyl-glycerol-3-phosphate O-acyltransferase (EC 2.3.1.15), no gene assigned.
- H2O + 1-octadecanoyl-sn-glycerol 3-phosphate ⇌ H+ + Glycerol-3-phosphate + ocdca in the cytosol. Lysophospholipase L1 (2-acylglycerophosphotidate, n-C18:0) (periplasm) (EC 3.1.1.5), no gene assigned.
- H+ [extracellular] + Glycerol-3-phosphate [extracellular] ⇌ H+ [cytosol] + Glycerol-3-phosphate [cytosol]. glycerol-3-phosphate transport in via proton symport, no gene assigned.
- Glycerol-3-phosphate + CDP-1,2-dioctadec-11-enoylglycerol ⇌ CMP + Phosphatidylglycerophosphate dioctadec-11-enoyl in the cytosol. Phosphatidylglycerol synthase (n-C18:1) (EC 2.7.8.5), no gene assigned.
- H2O + Phosphatidylglycerophosphate dioctadec-11-enoyl → H+ + Phosphate + Phosphatidylglycerol dioctadec-11-enoyl in the cytosol. phosphatidylglycerol phosphate phosphatase (n-C18:1) (EC 3.1.3.27), no gene assigned.
- H2O + 2-dodecanoyl-sn-glycerol 3-phosphate ⇌ H+ + Glycerol-3-phosphate + ddca in the cytosol. Lysophospholipase L2 (2-acylglycerophosphotidate, n-C12:0) (EC 3.1.1.5), no gene assigned.
- H2O + 2-hexadec-9-enoyl-sn-glycerol 3-phosphate ⇌ H+ + hexadecenoate + Glycerol-3-phosphate in the cytosol. Lysophospholipase L2 (2-acylglycerophosphotidate, n-C16:1) (EC 3.1.1.5), no gene assigned.
- Glycerol-3-phosphate + fa11coa → CoA + 1-isoheptadecanoyl-sn-glycerol 3-phosphate in the cytosol. isoheptadecanoyl-glycerol-3-phosphate O-acyltransferase (EC 2.3.1.15), no gene assigned.
- fa11coa + 1-isoheptadecanoyl-sn-glycerol 3-phosphate → CoA + 1,2-diisoheptadecanoyl-sn-glycerol 3-phosphate in the cytosol. isoheptadecanoyl-1-acylglycerol-3-phosphate O-acyltransferase (EC 2.3.1.51), no gene assigned.
- ATP + 1,2-Diisoheptadecanoyl-sn-glycerol ⇌ ADP + 1,2-diisoheptadecanoyl-sn-glycerol 3-phosphate in the cytosol. isoheptadecanoyl-Diacylglycerol kinase (EC 2.7.1.107), no gene assigned.
- CTP + 1,2-diisoheptadecanoyl-sn-glycerol 3-phosphate ⇌ PPi + CDP-1,2-diisoheptadecanoylglycerol in the cytosol. isoheptadecanoyl-phosphatidate cytidylyltransferase (EC 2.7.7.41), no gene assigned.
- L-Serine + CDP-1,2-diisoheptadecanoylglycerol → H+ + CMP + Diisoheptadecanoylphosphatidylserine in the cytosol. isoheptadecanoyl-CDPdiacylglycerol-serine O-phosphatidyltransferase (EC 2.7.8.8), no gene assigned.
- 2 H+ + Diisoheptadecanoylphosphatidylserine ⇌ CO2 + Diisoheptadecanoylphosphatidylethanolamine in the cytosol. isoheptadecanoyl-phosphatidylserine decarboxylase (EC 4.1.1.65), no gene assigned.
- Glycerol-3-phosphate + Menaquinone 8 → Menaquinol 8 + Glycerone-phosphate in the cytosol. glycerol-3-phosphate dehydrogenase (menaquinone-8) (EC 1.1.99.5), no gene assigned.
- Fumarate + Menaquinol 8 ⇌ Succinate + Menaquinone 8 in the cytosol. fumarate reductase (EC 1.3.99.1), no gene assigned.
- 3 Fumarate + ProtoporphyrinogenIX ⇌ 3 Succinate + Protoporphyrin in the cytosol. protoporphyrinogen oxidase (anaerobic) (EC 1.3.3.4), no gene assigned.
- H+ [extracellular] + Succinate [extracellular] ⇌ H+ [cytosol] + Succinate [cytosol]. succinate transporter in/out via proton symport (EC 2.A.56.-.-), no gene assigned.
- 3 H+ [extracellular] + Succinate [extracellular] ⇌ 3 H+ [cytosol] + Succinate [cytosol]. Succintate transport via proton symport (3 H), no gene assigned.
- Fumarate + 2-Demethylmenaquinol 8 ⇌ Succinate + 2-Demethylmenaquinone 8 in the cytosol. fumarate reductase (EC 1.3.99.1), no gene assigned.
- Succinate + Ubiquinone-8 ⇌ Fumarate + Ubiquinol-8 in the cytosol. succinate dehydrogenase (irreversible) (EC 1.3.5.1), no gene assigned.
- H+ [extracellular] + Fumarate [extracellular] ⇌ H+ [cytosol] + Fumarate [cytosol]. fumarate transport in/out via proton symport (EC 2.A.56.-.-), no gene assigned.
- 2 H+ [cytosol] + 2-Demethylmenaquinone 8 [cytosol] + H2 [cytosol] → 2 H+ [extracellular] + 2-Demethylmenaquinol 8 [cytosol]. Hydrogenase (Demethylmenaquinone-8: 2 protons) (EC 1.18.99.1), no gene assigned.
- H+ [extracellular] + 2-Demethylmenaquinol 8 [cytosol] + (CH3)3NO [extracellular] ⇌ 2-Demethylmenaquinone 8 [cytosol] + (CH3)3N [extracellular] + H2O [extracellular]. Trimethylamine N-oxide reductase (demethylmenaquinol 8), no gene assigned.
- H+ [extracellular] + Menaquinol 8 [cytosol] + (CH3)3NO [extracellular] ⇌ Menaquinone 8 [cytosol] + (CH3)3N [extracellular] + H2O [extracellular]. Trimethylamine N-oxide reductase (menaquinol 8), no gene assigned.
- 2 H+ [cytosol] + Menaquinol 8 [cytosol] + Nitrate [cytosol] ⇌ 2 H+ [extracellular] + H2O [cytosol] + Menaquinone 8 [cytosol] + Nitrite [cytosol]. Nitrate reductase (Menaquinol-8), no gene assigned.
- H+ + Menaquinone 8 + NADH → Menaquinol 8 + NAD in the cytosol. NADH dehydrogenase (menaquinone-8 & 0 protons) (EC 1.6.5.3), no gene assigned.
- 2 H+ [cytosol] + Menaquinol 8 [cytosol] + 0.5 O2 [cytosol] → 2 H+ [extracellular] + H2O [cytosol] + Menaquinone 8 [cytosol]. cytochrome oxidase bd (menaquinol-8: 2 protons), no gene assigned.
- 2 H+ [cytosol] + Menaquinone 8 [cytosol] + H2 [cytosol] → 2 H+ [extracellular] + Menaquinol 8 [cytosol]. Hydrogenase (menaquinone8: 2 protons) (EC 1.18.99.1), no gene assigned.
- Menaquinone 8 + L-Lactate → Menaquinol 8 + Pyruvate in the cytosol. L-Lactate dehydrogenase (menaquinone) (EC 1.1.2.3), no gene assigned.
- Phosphoenolpyruvate [cytosol] + Dulcose [extracellular] ⇌ Pyruvate [cytosol] + Galactitol 1-phosphate [cytosol]. Galactitol transport via PEP:Pyr PTS, no gene assigned.
- D-Glucose [extracellular] + Phosphoenolpyruvate [cytosol] ⇌ Pyruvate [cytosol] + D-glucose-6-phosphate [cytosol]. Glucose-phosphotransferase (PTS) system, no gene assigned.
- Phosphoenolpyruvate [cytosol] + D-Fructose [extracellular] ⇌ Pyruvate [cytosol] + D-fructose-1-phosphate [cytosol]. D-fructose transport via PEP:Pyr PTS, no gene assigned.
- Phosphoenolpyruvate [cytosol] + Salicin [extracellular] ⇌ Pyruvate [cytosol] + Salicin-6P [cytosol]. salicin transport via PEP:Pyr PTS, no gene assigned.
- Phosphoenolpyruvate [cytosol] + D-Mannitol [extracellular] ⇌ Pyruvate [cytosol] + D-mannitol-1-phosphate [cytosol]. mannitol transport via PEP:Pyr PTS, no gene assigned.
- Phosphoenolpyruvate [cytosol] + Sorbitol [extracellular] ⇌ Pyruvate [cytosol] + Sorbitol 6-phosphate [cytosol]. D-sorbitol transport via PEP:Pyr PTS, no gene assigned.
- Phosphoenolpyruvate [cytosol] + GLUM [extracellular] ⇌ Pyruvate [cytosol] + D-Glucosamine phosphate [cytosol]. D-glucosamine transport via PEP:Pyr PTS, no gene assigned.
- ALCTT + TPP ⇌ Pyruvate + 2-Hydroxyethyl-ThPP in the cytosol. 2-Acetolactate pyruvate-lyase (carboxylating) (EC 2.2.1.6), no gene assigned.
- Phosphoenolpyruvate [cytosol] + N-Acetyl-D-glucosamine [extracellular] ⇌ N-Acetyl-D-glucosamine 6-phosphate [cytosol] + Pyruvate [cytosol]. N-Acetyl-D-glucosamine transport via PEP:Pyr PTS, no gene assigned.
- Phosphoenolpyruvate [cytosol] + TRHL [extracellular] ⇌ Pyruvate [cytosol] + Trehalose 6-phosphate [cytosol]. trehalose transport via PEP:Pyr PTS (EC 2.7.1.69), no gene assigned.
- D-Mannose [extracellular] + Phosphoenolpyruvate [cytosol] ⇌ Pyruvate [cytosol] + D-mannose-6-phosphate [cytosol]. D-mannose transport via PEP:Pyr PTS, no gene assigned.
- Phosphoenolpyruvate [cytosol] + Sucrose [extracellular] ⇌ Pyruvate [cytosol] + 6-Phosphosucrose [cytosol]. sucrose transport via PEP:Pyr PTS, no gene assigned.
- Phosphoenolpyruvate [cytosol] + Maltose [extracellular] ⇌ Pyruvate [cytosol] + maltose-6-phosphate [cytosol]. maltose transport via PEP:Pyr PTS, no gene assigned.
- Phosphoenolpyruvate [cytosol] + Ursin [extracellular] ⇌ Pyruvate [cytosol] + Arbutin-6P [cytosol]. arbutin transport via PEP:Pyr PTS, no gene assigned.
- D-mannose-6-phosphate ⇌ D-fructose-6-phosphate in the cytosol. D-Mannose-6-phosphate ketol-isomerase (EC 5.3.1.8), no gene assigned.
- D-glucose-6-phosphate ⇌ D-fructose-6-phosphate in the cytosol. D-Glucose-6-phosphate ketol-isomerase (EC 5.3.1.9), no gene assigned.
- ATP + D-Fructose ⇌ ADP + D-fructose-6-phosphate in the cytosol. ATP:D-fructose 6-phosphotransferase (EC 2.7.1.1), no gene assigned.
- 2-Oxobutyrate + 2-Hydroxyethyl-ThPP ⇌ 2-Aceto-2-hydroxybutanoate + TPP in the cytosol. (S)-2-Aceto-2-hydroxybutanoate pyruvate-lyase (carboxylating) (EC 2.2.1.6), no gene assigned.
- NADP + D-glucose-6-phosphate ⇌ H+ + NADPH + 6-phospho-D-glucono-1-5-lactone in the cytosol. D-Glucose-6-phosphate:NADP+ 1-oxoreductase (EC 1.1.1.49), no gene assigned.
- Menaquinone 8 + S-Dihydroorotate → Menaquinol 8 + Orotate in the cytosol. dihydroorotic acid (menaquinone-8) (EC 1.3.3.1), no gene assigned.
- H+ + NADH + 2-Demethylmenaquinone 8 → NAD + 2-Demethylmenaquinol 8 in the cytosol. NADH dehydrogenase (demethylmenaquinone-8 & 0 protons) (EC 1.6.5.2), no gene assigned.
- Glycerol-3-phosphate + 2-Demethylmenaquinone 8 → Glycerone-phosphate + 2-Demethylmenaquinol 8 in the cytosol. glycerol-3-phosphate dehydrogenase (demethylmenaquinone-8) (EC 1.1.5.3), no gene assigned.
- 2-Demethylmenaquinone 8 + S-Adenosyl-L-methionine → H+ + Menaquinone 8 + S-Adenosyl-homocysteine in the cytosol. S-adenosylmethione:2-demethylmenaquinone methyltransferase, encoded by unknown gene.
- H+ + 5-Methyltetrahydropteroyltri-L-glutamate + S-Adenosyl-homocysteine ⇌ Tetrahydropteroyltri-L-glutamate + S-Adenosyl-L-methionine in the cytosol. Methyltransferase (EC 2.1.1.-), no gene assigned.
- S-Adenosyl-L-methionine + Dethiobiotin + S → H+ + L-Methionine + 5'-Deoxyadenosine + BIOT in the cytosol. Biotin synthase (EC 2.8.1.6), no gene assigned.
- Putrescine + S-Adenosyl-L-methionine → CO2 + Spermidine + 5-Methylthioadenosine in the cytosol. Spermidine synthase, encoded by unknown gene.
- H2O + 1-octadec-11-enoyl-sn-glycerol 3-phosphate ⇌ H+ + octadecenoate + Glycerol-3-phosphate in the cytosol. Lysophospholipase L1 (2-acylglycerophosphotidate, n-C18:1) (periplasm) (EC 3.1.1.5), no gene assigned.
- Glycerol-3-phosphate + CDP-1,2-ditetradec-7-enoylglycerol ⇌ CMP + Phosphatidylglycerophosphate ditetradec-7-enoyl in the cytosol. Phosphatidylglycerol synthase (n-C14:1) (EC 2.7.8.5), no gene assigned.
- H2O + Phosphatidylglycerophosphate ditetradec-7-enoyl → H+ + Phosphate + Phosphatidylglycerol ditetradec-7-enoyl in the cytosol. phosphatidylglycerol phosphate phosphatase (n-C14:1) (EC 3.1.3.27), no gene assigned.
- Glycerol-3-phosphate + Octadecenoyl-ACP → ACP + 1-octadec-11-enoyl-sn-glycerol 3-phosphate in the cytosol. glycerol-3-phosphate acyltransferase (C18:1) (EC 2.3.1.15), no gene assigned.
- ACP + Isovaleryl-CoA ⇌ CoA + isovaleryl-ACP in the cytosol. 3-methylbutanoyl-CoA:[acyl-carrier-protein] transferase (EC 2.3.1.0), no gene assigned.
- H+ + Malonyl-acyl-carrierprotein- + isovaleryl-ACP → ACP + CO2 + 5-methyl-3-oxo-hexanoyl-ACP in the cytosol. 3-methylbutanoyl-ACP:malonyl-[acyl-carrier-protein] C-acyltransferase (decarboxylating) (EC 2.3.1.0), no gene assigned.
- CoA + 14-methyl-pentadecanoyl-ACP ⇌ ACP + fa6coa in the cytosol. 14-methyl-pentadecanoyl-ACP:[acyl-carrier-protein] transferase (EC 2.3.1.0), no gene assigned.
- 1-isohexadecanoyl-sn-glycerol 3-phosphate + fa6coa → CoA + 1,2-diisohexadecanoyl-sn-glycerol 3-phosphate in the cytosol. isohexadecanoyl-1-acylglycerol-3-phosphate O-acyltransferase (EC 2.3.1.51), no gene assigned.
- 1,2-diisohexadecanoyl-sn-glycerol 3-phosphate + CTP ⇌ PPi + CDP-1,2-diisohexadecanoylglycerol in the cytosol. isohexadecanoyl-phosphatidate cytidylyltransferase (EC 2.7.7.41), no gene assigned.
- Glycerol-3-phosphate + CDP-1,2-diisohexadecanoylglycerol ⇌ CMP + Diisohexadecanoylphosphatidylglycerophosphate in the cytosol. isohexadecanoyl-CDPdiacylglycerol:sn-glycerol-3-phosphate 3-phosphatidyltransferase (EC 2.7.8.5), no gene assigned.
- H2O + Diisohexadecanoylphosphatidylglycerophosphate → H+ + Phosphate + Diisohexadecanoylphosphatidylglycerol in the cytosol. isohexadecanoyl-Phosphatidylglycerophosphate phosphohydrolase (EC 3.1.3.27), no gene assigned.
- L-Serine + CDP-1,2-diisohexadecanoylglycerol → H+ + CMP + Diisohexadecanoylphosphatidylserine in the cytosol. isohexadecanoyl-CDPdiacylglycerol-serine O-phosphatidyltransferase (EC 2.7.8.8), no gene assigned.
- 2 H+ + Diisohexadecanoylphosphatidylserine ⇌ CO2 + Diisohexadecanoylphosphatidylethanolamine in the cytosol. isohexadecanoyl-phosphatidylserine decarboxylase (EC 4.1.1.65), no gene assigned.
- ATP + 1,2-Diisohexadecanoyl-sn-glycerol ⇌ ADP + 1,2-diisohexadecanoyl-sn-glycerol 3-phosphate in the cytosol. isohexadecanoyl-Diacylglycerol kinase (EC 2.7.1.107), no gene assigned.
- Glycerol-3-phosphate + fa6coa → CoA + 1-isohexadecanoyl-sn-glycerol 3-phosphate in the cytosol. isohexadecanoyl-glycerol-3-phosphate O-acyltransferase (EC 2.3.1.15), no gene assigned.